EMBL GEMs Fenollaria timonensis GD5: Histidine metabolism
Organism: Fenollaria timonensis GD5
5 reactions and 5 genes.
The model file names no subsystems; reactions are grouped by the subsystem or pathway that their identifiers have in BiGG, VMH, KEGG or MetaCyc, so a group may be only a fragment of its pathway.

1. Histidase r, EC 4.3.1.3
   L-Histidine => Ammonium + Urocanate  (cytosol)
   Genes: WP_058259830.1

2. Urocanase, EC 4.2.1.49
   H2O + Urocanate => 4-Imidazolone-5-propanoate  (cytosol)
   Genes: WP_058259831.1

3. Imidazolonepropionase, EC 3.5.2.7
   H2O + 4-Imidazolone-5-propanoate => H+ + N-Formimidoyl-L-glutamate  (cytosol)
   Genes: WP_058259832.1 or WP_082244048.1

4. N-Formyl-L-glutamate amidohydrolase, EC 3.5.1.68
   H2O + N-Formyl-L-glutamate => Formate + L-Glutamate + 2 H+  (cytosol)

5. Phosphoribosylpyrophosphate synthetase, EC 2.7.6.1
   ATP + Alpha-D-Ribose 5-phosphate <=> AMP + H+ + 5-Phospho-alpha-D-ribose 1-diphosphate  (cytosol)
   Genes: WP_058260282.1